Thiamine metabolism in Gardnerella vaginalis
Subsystem of 2702.168 (emmamglass/bacterialvaginosis_interactions), a genome-scale metabolic model of Gardnerella vaginalis. It holds 7 reactions and 5 genes.
The model file names no subsystems; reactions are grouped by the subsystem or pathway that their identifiers have in BiGG, VMH, KEGG or MetaCyc, so a group may be only a fragment of its pathway.
The model names genes by KEGG entries, such as gvg:HMPREF0421_20209. These are probably homologs, not this organism's own genes.

reaction | equation | compartment | EC | gene rule | PMID
rxn28046_c: Hydroxymethylpyrimidine Kinase (Phosphorylating) | Toxopyrimidine + ATP <=> ADP + H+ + 4-Amino-5-phosphomethyl-2-methylpyrimidine | cytosol | 2.7.1.49 | gvg:HMPREF0421_20209 | -
rxn28109_c: Hydroxymethylpyrimidine Phosphokinase | 4-Amino-5-phosphomethyl-2-methylpyrimidine + ATP <=> 4-Amino-2-methyl-5-diphosphomethylpyrimidine + ADP | cytosol | 2.7.4.7 | gvg:HMPREF0421_20209 | -
rxn32104_c: Thiamin Hydrolase | 4-Methyl-5--2-hydroxyethyl-thiazole + Toxopyrimidine => H2O + Thiamin | cytosol | 3.5.99.2 | gvh:HMPREF9231_0569 | -
rxn32226_c: Thiamine Pyrophosphokinase | Thiamin + ATP <=> AMP + TPP + H+ | cytosol | 2.7.6.2 | gvg:HMPREF0421_21167 | -
rxn31790_c: Thiamin Diphosphate Phosphohydrolase | H2O + TPP <=> Phosphate + H+ + Thiamine phosphate | cytosol | 3.6.1.15 | psuu:Psuf_007680 | -
rxn33098_c: Rxnqt-4191.D | Thiamine phosphate + H2O => Phosphate + H+ + Thiamin | cytosol | 3.1.3.-, 3.1.3.100, 3.1.3.2 | psuu:Psuf_007680 | -
rxn31983_c: Hydroxyethylthiazole Kinase | ATP + 4-Methyl-5--2-hydroxyethyl-thiazole <=> 4-Methyl-5--2-phosphoethyl-thiazole + ADP + H+ | cytosol | 2.7.1.50 | gvh:HMPREF9231_0090 | -

Genes: gvg:HMPREF0421_20209, gvg:HMPREF0421_21167, gvh:HMPREF9231_0569, psuu:Psuf_007680, gvh:HMPREF9231_0090